# Biosynthesis of cofactors - Massilia sp. H-1
KEGG pathway mash01240
Organism: Massilia sp. H-1 (Prokaryotes > Bacteria > Pseudomonadati > Pseudomonadota)
Derived from the reference map by orthology, which does not show that the pathway is active here.
Only part of this genome's gene assignments is listed here.
Class: Pathway map

Reactions
3-Hydroxyglutaryl-[acp] methyl ester => Enoylglutaryl-[acp] methyl ester. 3-Hydroxyglutaryl-[acp] methyl ester <=> Enoylglutaryl-[acp] methyl ester + H2O (R10117, EC 4.2.1.59). Catalysed by 3-hydroxyacyl-[acyl-carrier-protein] dehydratase: fabZ (LP419_37305).
3-Hydroxypimeloyl-[acp] methyl ester => Enoylpimeloyl-[acp] methyl ester. 3-Hydroxypimeloyl-[acp] methyl ester <=> Enoylpimeloyl-[acp] methyl ester + H2O (R10121, EC 4.2.1.59). Catalysed by 3-hydroxyacyl-[acyl-carrier-protein] dehydratase: fabZ.
